1177574.116 (emmamglass/ProbioticsAndWomensHealth): Phenylalanine, tyrosine and tryptophan biosynthesis
Organism: Prevotella jejuni
18 reactions and 16 genes.
The model file names no subsystems; reactions are grouped by the subsystem or pathway that their identifiers have in BiGG, VMH, KEGG or MetaCyc, so a group may be only a fragment of its pathway.
Gene identifiers with a prefix, such as mdv:C5Q96_00430, appear to be sequence matches in KEGG and can belong to other species.

1. L-arogenate:2-oxoglutarate aminotransferase, EC 2.6.1.57, 2.6.1.78
   Oxaloacetate + Pretyrosine ⇌ L-Aspartate + Prephenate  (cytosol)
   Genes: mdv:C5Q96_00430

2. Prephenate Dehydrogenase, EC 1.3.1.12
   NAD + Prephenate → NADH + CO2 + p-hydroxyphenylpyruvate  (cytosol)
   Genes: pfus:ADJ77_03710

3. Prephenate Dehydratase, EC 4.2.1.51, 4.2.1.91
   H+ + Prephenate → H2O + CO2 + Phenylpyruvate  (cytosol)
   Genes: pje:CRM71_02875

4. Shikimate 5-Dehydrogenase, EC 1.1.1.25, 1.1.1.282
   Shikimate + NADP ⇌ 3-Dehydroshikimate + NADPH + H+  (cytosol)
   Genes: ptp:RCA23_c30470 or pje:CRM71_10890

5. 3-DEHYDROQUINATE-DEHYDRATASE-RXN, EC 4.2.1.10
   5-Dehydroquinate ⇌ H2O + 3-Dehydroshikimate  (cytosol)
   Genes: pje:CRM71_07795

6. (1S,2R)-1-C-(Indol-3-Yl)Glycerol 3-Phosphate D-Glyceraldehyde-3-Phosphate-Lyase, EC 4.1.2.8, 4.2.1.20
   Indoleglycerol phosphate ⇌ indol + Glyceraldehyde3-phosphate  (cytosol)
   Genes: pje:CRM71_09950

7. L-Serine hydro-lyase (adding indoleglycerol-phosphate), EC 4.2.1.122, 4.2.1.20
   L-Serine + indol → L-Tryptophan + H2O  (cytosol)
   Genes: pje:CRM71_09950

8. ATP:shikimate 3-phosphotransferase, EC 2.7.1.71
   ATP + Shikimate ⇌ ADP + H+ + 3-phosphoshikimate  (cytosol)
   Genes: pje:CRM71_00570

9. 3-Phosphoshikimate 1-Carboxyvinyltransferase, EC 2.5.1.19
   3-phosphoshikimate + Phosphoenolpyruvate → 5-O--1-Carboxyvinyl-3-phosphoshikimate + Phosphate  (cytosol)
   Genes: pje:CRM71_02430 or een:BBD30_05545

10. Chorismate Synthase, EC 4.2.3.5
   5-O--1-Carboxyvinyl-3-phosphoshikimate → Phosphate + Chorismate  (cytosol)
   Genes: pje:CRM71_03080

11. Chorismate Mutase, EC 5.4.99.5
   Chorismate → Prephenate  (cytosol)
   Genes: pje:CRM71_02885

12. ANS, EC 4.1.3.27
   L-Glutamine + Chorismate → Pyruvate + L-Glutamate + H+ + Anthranilate  (cytosol)
   Genes: pje:CRM71_04970

13. ANPRT, EC 2.4.2.18
   Anthranilate + PRPP → PPi + H+ + N-5-phosphoribosyl-anthranilate  (cytosol)
   Genes: daa:AKL17_1428

14. Pra Isomerase, EC 5.3.1.24
   N-5-phosphoribosyl-anthranilate ⇌ 1-(2-carboxyphenylamino)-1-deoxyribulose 5-phosphate  (cytosol)
   Genes: pje:CRM71_04965

15. Chorismate Pyruvate-Lyase (Amino-Accepting; Anthranilate-Forming), EC 4.1.3.27
   NH3 + Chorismate → H2O + Pyruvate + H+ + Anthranilate  (cytosol)
   Genes: pje:CRM71_04970

16. L-Arogenate hydro-lyase (decarboxylating), EC 4.2.1.51, 4.2.1.91
   H+ + Pretyrosine → H2O + CO2 + L-Phenylalanine  (cytosol)
   Genes: pje:CRM71_02875

17. Phosphoenolpyruvate:D-Erythrose-4-Phosphate C-(1-Carboxyvinyl)Transferase (Phosphate Hydrolysing, 2-Carboxy-2-Oxoethyl-Forming), EC 2.5.1.54, 4.1.2.15
   H2O + Phosphoenolpyruvate + D-Erythrose4-phosphate → DAHP + Phosphate  (cytosol)

18. 3-Dehydroquinate-Synthase-Rxn.D, EC 4.2.3.4
   DAHP → 5-Dehydroquinate + Phosphate  (cytosol)
   Genes: pje:CRM71_15120

Genes: mdv:C5Q96_00430, ptp:RCA23_c30470, pje:CRM71_10890, pje:CRM71_02885, pje:CRM71_15120, pje:CRM71_04965, pje:CRM71_02430, een:BBD30_05545, daa:AKL17_1428, pje:CRM71_04970, pje:CRM71_09950, pje:CRM71_00570, pje:CRM71_07795, pfus:ADJ77_03710, pje:CRM71_03080, pje:CRM71_02875